O-glycan degradation in Streptococcus agalactiae CCUG 45061
Subsystem of AGORA2 Streptococcus agalactiae CCUG 45061, a genome-scale metabolic model of Streptococcus agalactiae CCUG 45061, version 2.01. It holds 4 reactions and 1 gene.

1. GD1b synthase
   CMP-N-acetyl-beta-neuraminate(2-) + ganglioside GM1 <=> CMP + GD1b + H+  (cytosol)
   Genes: SAG0075_RS112620

2. GD2 synthase
   N-Acetyl-D-galactosaminyl-1,4-beta-N-acetylneuraminyl-2,3-alpha-D- galactosyl-1,4-beta-D-glucosylceramide + CMP-N-acetyl-beta-neuraminate(2-) <=> CMP + GD2 + H+  (cytosol)
   Genes: SAG0075_RS112620

3. GQ1 synthase
   CMP-N-acetyl-beta-neuraminate(2-) + GT1a <=> CMP + GQ1 + H+  (cytosol)
   Genes: SAG0075_RS112620

4. GT1b synthase
   CMP-N-acetyl-beta-neuraminate(2-) + N-acetylneuraminosyl-D-galactosyl-N-acetyl-D-galactosaminyl-(N-acetylneuraminosyl)-D-galactosyl-D-glucosylceramide dianion <=> CMP + GT1b + H+  (cytosol)
   Genes: SAG0075_RS112620